Folate metabolism in Enterococcus faecalis SF6375
Subsystem of AGORA2 Enterococcus faecalis SF6375, a genome-scale metabolic model of Enterococcus faecalis SF6375, version 2.01. It holds 21 reactions and 16 genes.

reaction | equation | compartment | EC | gene rule | PMID
ADCS: 4-amino-4-deoxychorismate synthase | chorismate + L-glutamine → 4-amino-4-deoxychorismate + L-glutamate | cytosol | 2.6.1.85 | - | -
ADCL: 4-aminobenzoate synthase | 4-amino-4-deoxychorismate → 4-Aminobenzoate + proton + Pyruvate | cytosol | 4.1.3.38 | - | -
DHPS: dihydropteroate synthase | 2-Amino-4-hydroxy-6-hydroxymethyl-7,8-dihydropteridine + 4-Aminobenzoate → Dihydropteroate + Water | cytosol | 2.5.1.15 | WM1_RS19745 | -
DHFS: dihydrofolate synthase | ATP + Dihydropteroate + L-glutamate → ADP + 7,8-Dihydrofolate + proton + hydrogenphosphate | cytosol | 6.3.2.12 | 1169280.3.2382_11_19.peg | -
DHFOR2: dihydrofolate reductase | 7,8-Dihydrofolate + Nicotinamide adenine dinucleotide phosphate ⇌ Folate + Nicotinamide adenine dinucleotide phosphate - reduced | cytosol | 1.5.1.3 | WM1_RS10940 or WM1_RS16505 | -
DHFR: Dihydrofolate Reductase | 7,8-Dihydrofolate + proton + Nicotinamide adenine dinucleotide phosphate - reduced ⇌ Nicotinamide adenine dinucleotide phosphate + 5,6,7,8-Tetrahydrofolate | cytosol | 1.5.1.3 | 1169280.3.1308_12.peg or 1169280.3.2416_12.peg or 1169280.3.2549_12.peg | -
FPGS_tm: TetrahydrofolateL-glutamate gamma-ligase (ADP-forming) | ATP + L-glutamate + 5,6,7,8-Tetrahydrofolate → ADP + proton + hydrogenphosphate + Tetrahydrofolyl-[Glu](2) | cytosol | 6.3.2.17 | 1169280.3.2382_11_19.peg | -
FTHFL: Formate-Tetrahydrofolate Ligase | ATP + Formate + 5,6,7,8-Tetrahydrofolate → 10-Formyltetrahydrofolate + ADP + hydrogenphosphate | cytosol | 6.3.2.17 | WM1_RS11635 | -
FPGS7: Folylpolyglutamate Synthetase (10Fthf) | 10-Formyltetrahydrofolate + ATP + 4 L-glutamate → 10-formyltetrahydrofolate-[Glu](5) + ADP + 3 Water + proton + hydrogenphosphate | cytosol | 6.3.2.17 | WM1_RS16340 and WM1_RS16340 | -
MTHFC: Methenyltetrahydrofolate Cyclohydrolase | Water + 5,10-Methenyltetrahydrofolate ⇌ 10-Formyltetrahydrofolate + proton | cytosol | 3.5.4.9 | WM1_RS11635 or (WM1_RS08245 and WM1_RS08245) | -
FOLD3: dihydropteroate synthase | 2-Amino-4-hydroxy-6-hydroxymethyl-7,8-dihydropteridine diphosphate + 4-Aminobenzoate → Dihydropteroate + Diphosphate | cytosol | 2.5.1.15 | 1169280.3.3069.peg | -
AKP1: alkaline phosphatase (Dihydroneopterin) | 7,8-dihydroneopterin 3-triphosphate(4-) + 3 Water → Dihydroneopterin + 2 proton + 3 hydrogenphosphate | cytosol | 3.1.3.1 | WM1_RS18165 | -
DHNPA: dihydroneopterin aldolase | Dihydroneopterin → 2-Amino-4-hydroxy-6-hydroxymethyl-7,8-dihydropteridine + glycolaldehyde | cytosol | 4.1.2.25 | 1169280.3.3073_7.peg | -
HPPK: 2-amino-4-hydroxy-6-hydroxymethyldihydropteridine diphosphokinase | 2-Amino-4-hydroxy-6-hydroxymethyl-7,8-dihydropteridine + ATP → 2-Amino-4-hydroxy-6-hydroxymethyl-7,8-dihydropteridine diphosphate + AMP + proton | cytosol | 2.7.6.3 | 1169280.3.3072.peg | -
FTHFCL: 5-Formethyltetrahydrofolate Cyclo-Ligase | 5-formyltetrahydrofolate(2-) + ATP → ADP + 5,10-Methenyltetrahydrofolate + hydrogenphosphate | cytosol | 6.3.3.2 | WM1_RS15945 | -
MTHFD: Methylenetetrahydrofolate Dehydrogenase (NADP) | 5,10-Methylenetetrahydrofolate + Nicotinamide adenine dinucleotide phosphate ⇌ 5,10-Methenyltetrahydrofolate + Nicotinamide adenine dinucleotide phosphate - reduced | cytosol | 1.5.1.5 | WM1_RS08245 and WM1_RS08245 | -
METFR: methylenetetrahydrofolate reductase NADPH2 | 5-Methyltetrahydrofolate + Nicotinamide adenine dinucleotide phosphate ⇌ 2 proton + 5,10-Methylenetetrahydrofolate + Nicotinamide adenine dinucleotide phosphate - reduced | cytosol | 1.5.1.20 | - | -
r0120: GTP 7, 8-8, 9-Dihydrolase | GTP + Water → Formamidopyrimidine nucleoside triphosphate | cytosol | 3.5.4.16 | WM1_RS19755 | -
r0775: Formamidopyrimidine Nucleoside Triphosphate 7, 8-8, 9-Dihydrolase | Formamidopyrimidine nucleoside triphosphate + Water → 2,5-Diaminopyrimidine nucleoside triphosphate + Formate + proton | cytosol | 3.5.4.16 | WM1_RS19755 | -
r0777: GTP 7, 8-8, 9-Dihydrolase | 2,5-Diaminopyrimidine nucleoside triphosphate → 2,5-Diamino-6-(5-triphosphoryl-3,4-trihydroxy-2-oxopentyl)- amino-4-oxopyrimidine | cytosol | 3.5.4.16 | WM1_RS19755 | -
r0708: 2-Amino-4-Hydroxy-6- (Erythro-1, 2, 3-Trihydroxypropyl) Dihydropteridine Triphosphate 7, 8-8, 9-Dihydrolase | 7,8-dihydroneopterin 3-triphosphate(4-) + Water → 2,5-Diamino-6-(5-triphosphoryl-3,4-trihydroxy-2-oxopentyl)- amino-4-oxopyrimidine | cytosol | 3.5.4.16 | WM1_RS19755 | -